One subsystem of Path2Models BMID000000140380, a genome-scale metabolic model of Prochlorococcus marinus (strain MIT 9211): 3 reactions and 1 gene.
The model assigns no subsystems; reactions are grouped by the KEGG pathway of their KEGG reaction, so a group may be only a fragment of its pathway. Arrows are two-way because the pipeline did not curate directions.

1. L-Valine:2-oxoglutarate aminotransferase, EC 2.6.1.42, 2.6.1.6
   3-methyl-2-oxobutanoate + L-glutamate <=> L-valine zwitterion + 2-oxoglutarate  (intracellular)
   Genes: P9211_08861
   KEGG R01214

2. L-Isoleucine:2-oxoglutarate aminotransferase, EC 2.6.1.42, 2.6.1.67
   2-oxoglutarate + L-isoleucine zwitterion <=> (S)-3-methyl-2-oxovalerate + L-glutamate  (intracellular)
   Genes: P9211_08861
   KEGG R02199

3. L-Leucine:2-oxoglutarate aminotransferase, EC 2.6.1.42, 2.6.1.6, 2.6.1.67
   4-methyl-2-oxopentanoate + L-glutamate <=> L-leucine zwitterion + 2-oxoglutarate  (intracellular)
   Genes: P9211_08861
   KEGG R01090

Subsystem: Glucosinolate biosynthesis